Pyrimidine metabolism in Paucilactobacillus hokkaidonensis JCM 18461
Subsystem of Lactobacillus hokkaidonensis LOOC260 (Tjmoutinho/Lactobacillus), a genome-scale metabolic model of Paucilactobacillus hokkaidonensis JCM 18461. It holds 44 reactions and 41 genes.
The model file names no subsystems; reactions are grouped by the subsystem or pathway that their identifiers have in BiGG, VMH, KEGG or MetaCyc, so a group may be only a fragment of its pathway.

reaction | equation | compartment | EC | gene rule | PMID
rxn00364_c: ATP:CMP phosphotransferase | ATP + CMP + H+ <=> ADP + CDP | cytosol | 2.7.4.14, 2.7.4.25 | 1193095_._6_._peg_._1093 | -
rxn06076_c: 2'-Deoxycytidine diphosphate:oxidized-thioredoxin 2'-oxidoreductase | CDP + trdrd => H2O + dCDP + trdox | cytosol | 1.17.4.1 | 1193095_._6_._peg_._1663 and 1193095_._6_._peg_._1664 and 1193095_._6_._peg_._1989 | -
rxn01673_c: ATP:dCDP phosphotransferase | ATP + dCDP <=> ADP + dCTP | cytosol | 2.7.4.6 | 1193095_._6_._peg_._309 | -
rxn05059_c: dCTP aminohydrolase (dUMP-forming) | 2 H2O + dCTP <=> PPi + NH3 + H+ + dUMP | cytosol | 3.5.4.30 | 1193095_._6_._peg_._1817 | -
rxn01518_c: ATP:deoxyuridine 5'-phosphotransferase | ATP + Deoxyuridine <=> ADP + H+ + dUMP | cytosol | 2.7.1.21 | 1193095_._6_._peg_._1537 | -
rxn01517_c: ATP:dUMP phosphotransferase | ATP + H+ + dUMP <=> ADP + dUDP | cytosol | 2.7.4.4, 2.7.4.9 | 1193095_._6_._peg_._1855 or 1193095_._6_._peg_._977 | -
rxn01678_c: ATP:dUDP phosphotransferase | ATP + dUDP <=> ADP + dUTP | cytosol | 2.7.4.6 | 1193095_._6_._peg_._309 | -
rxn01519_c: dUTP nucleotidohydrolase | H2O + dUTP => PPi + 2 H+ + dUMP | cytosol | 3.6.1.19, 3.6.1.23 | 1193095_._6_._peg_._435 | -
rxn01520_c: 5,10-Methylenetetrahydrofolate:dUMP C-methyltransferase | 5-10-Methylenetetrahydrofolate + dUMP => dTMP + Dihydrofolate | cytosol | 2.1.1.45 | 1193095_._6_._peg_._1084 | -
rxn01143_c: ATP:thymidine 5'-phosphotransferase | ATP + Thymidine <=> ADP + H+ + dTMP | cytosol | 2.7.1.21 | 1193095_._6_._peg_._1537 | -
rxn01513_c: ATP:dTMP phosphotransferase | ATP + H+ + dTMP <=> ADP + dTDP | cytosol | 2.7.4.12, 2.7.4.13, 2.7.4.9 | 1193095_._6_._peg_._1655 or 1193095_._6_._peg_._247 | -
rxn01512_c: ATP:dTDP phosphotransferase | ATP + dTDP <=> ADP + TTP | cytosol | 2.7.4.6 | 1193095_._6_._peg_._309 | -
rxn01219_c: ATP:dCMP phosphotransferase | ATP + H+ + dCMP <=> ADP + dCDP | cytosol | 2.7.4.14, 2.7.4.25 | 1193095_._6_._peg_._1093 | -
rxn05289_c: NADPH:oxidized-thioredoxin oxidoreductase | NADPH + H+ + trdox <=> NADP + trdrd | cytosol | 1.6.4.5, 1.8.1.9 | 1193095_._6_._peg_._1618 or 1193095_._6_._peg_._1905 | -
rxn05235_c: 2'-Deoxyuridine 5'-triphosphate:oxydized-thioredoxin 2'-oxidoreductase | CTP + trdrd => H2O + dCTP + trdox | cytosol | 1.17.4.2 | 1193095_._6_._peg_._684 | -
rxn05236_c: 2'-Deoxyuridine 5'-triphosphate:oxydized-thioredoxin 2'-oxidoreductase | UTP + trdrd => H2O + dUTP + trdox | cytosol | 1.17.4.2 | 1193095_._6_._peg_._684 | -
rxn06075_c: 2'-Deoxyuridine 5'-diphosphate:oxidized-thioredoxin 2'-oxidoreductase | UDP + trdrd => H2O + dUDP + trdox | cytosol | 1.17.4.1 | 1193095_._6_._peg_._1663 and 1193095_._6_._peg_._1664 and 1193095_._6_._peg_._1989 | -
rxn00409_c: ATP:CDP phosphotransferase | ATP + CDP <=> ADP + CTP | cytosol | 2.7.4.6 | 1193095_._6_._peg_._309 | -
rxn00410_c: UTP:ammonia ligase(ADP-forming) | ATP + NH3 + UTP <=> ADP + Phosphate + CTP + 2 H+ | cytosol | 6.3.4.2 | 1193095_._6_._peg_._380 or 1193095_._6_._peg_._1612 | -
rxn01217_c: dCMP aminohydrolase | H2O + H+ + dCMP => NH3 + dUMP | cytosol | 3.5.4.12 | 1193095_._6_._peg_._1281 | -
rxn01362_c: Orotidine-5'-phosphate:diphosphate phospho-alpha-D-ribosyl-transferase | PRPP + Orotate => PPi + H+ + Orotidylic acid | cytosol | 2.4.2.10 | 1193095_._6_._peg_._2135 or 1193095_._6_._peg_._1037 | -
rxn00710_c: orotidine-5'-phosphate carboxy-lyase (UMP-forming) | H+ + Orotidylic acid => CO2 + UMP | cytosol | 4.1.1.23 | 1193095_._6_._peg_._2136 | -
rxn00713_c: GTP:uridine 5'-phosphotransferase | GTP + Uridine <=> GDP + H+ + UMP | cytosol | 2.7.1.48 | 1193095_._6_._peg_._881 | -
rxn00119_c: ATP:UMP phosphotransferase | ATP + H+ + UMP <=> ADP + UDP | cytosol | 2.7.4.14, 2.7.4.22, 2.7.4.4 | 1193095_._6_._peg_._539 or (1193095_._6_._peg_._1855 or 1193095_._6_._peg_._977) | -
rxn00709_c: ATP:uridine 5'-phosphotransferase | ATP + Uridine <=> ADP + H+ + UMP | cytosol | 2.7.1.48 | 1193095_._6_._peg_._881 | -
rxn00715_c: ITP:uridine 5'-phosphotransferase | ITP + Uridine <=> H+ + IDP + UMP | cytosol | 2.7.1.48 | 1193095_._6_._peg_._881 | -
rxn00707_c: ITP:cytidine 5'-phosphotransferase | ITP + Cytidine <=> CMP + H+ + IDP | cytosol | 2.7.1.48 | 1193095_._6_._peg_._1093 | -
rxn01465_c: (S)-Dihydroorotate amidohydrolase | H2O + S-Dihydroorotate <=> H+ + N-Carbamoyl-L-aspartate | cytosol | 3.5.2.3 | 1193095_._6_._peg_._2140 | -
rxn00369_c: GTP:cytidine 5'-phosphotransferase | GTP + Cytidine <=> GDP + CMP + H+ | cytosol | 2.7.1.-, 2.7.1.48 | 1193095_._6_._peg_._881 | -
rxn00719_c: 5,6-Dihydrouracil:NAD+ oxidoreductase | NAD + Hydrouracil <=> NADH + H+ + Uracil | cytosol | 1.3.1.1 | 1193095_._6_._peg_._1932 | -
rxn00776_c: uracil hydro-lyase (adding D-ribose 5-phosphate;pseudouridine-5'-phosphate-forming) | Uracil + ribose-5-phosphate => H2O + Pseudouridine 5'-phosphate | cytosol | 3.2.-.-, 4.2.1.70 | 1193095_._6_._peg_._1047 and 1193095_._6_._peg_._1098 and 1193095_._6_._peg_._781 | -
rxn00711_c: UMP:diphosphate phospho-alpha-D-ribosyltransferase | Uracil + PRPP => PPi + H+ + UMP | cytosol | 2.4.2.9 | 1193095_._6_._peg_._1532 and 1193095_._6_._peg_._2142 | -
rxn01366_c: Uridine:phosphate alpha-D-ribosyltransferase | Phosphate + Uridine <=> Uracil + Ribose 1-phosphate | cytosol | 2.4.2.2, 2.4.2.3 | 1193095_._6_._peg_._1818 | -
rxn01799_c: deoxyuridine:orthophosphate 2-deoxy-D-ribosyltransferase | Phosphate + Deoxyuridine <=> Uracil + deoxyribose-1-phosphate | cytosol | 2.4.2.1, 2.4.2.23, 2.4.2.3 | 1193095_._6_._peg_._1820 or 1193095_._6_._peg_._1818 | -
rxn01648_c: Cytidine:orthophosphate alpha-D-ribosyltransferase | Phosphate + Cytidine <=> Cytosine + Ribose 1-phosphate | cytosol | 2.4.2.2 | 1193095_._6_._peg_._1818 | -
rxn00414_c: hydrogen-carbonate:L-glutamine amido-ligase (ADP-forming, carbamate-phosphorylating) | H2O + 2 ATP + L-Glutamine + H2CO3 => 2 ADP + Phosphate + L-Glutamate + 2 H+ + Carbamoylphosphate | cytosol | 6.3.5.5 | (1193095_._6_._peg_._1048 or 1193095_._6_._peg_._2139 or 1193095_._6_._peg_._29) and (1193095_._6_._peg_._1049 or 1193095_._6_._peg_._2138 or 1193095_._6_._peg_._28) | -
rxn01018_c: Carbamoyl-phosphate:L-aspartate carbamoyltransferase | L-Aspartate + Carbamoylphosphate => Phosphate + H+ + N-Carbamoyl-L-aspartate | cytosol | 2.1.3.2 | 1193095_._6_._peg_._2141 | -
rxn00365_c: ATP:cytidine 5'-phosphotransferase | ATP + Cytidine <=> ADP + CMP + H+ | cytosol | 2.7.1.-, 2.7.1.213, 2.7.1.48 | 1193095_._6_._peg_._881 | -
rxn01800_c: Deoxycytidine aminohydrolase | H2O + H+ + Deoxycytidine => NH3 + Deoxyuridine | cytosol | 3.5.4.14, 3.5.4.5 | 1193095_._6_._peg_._1817 or 1193095_._6_._peg_._965 | -
rxn01368_c: Cytidine aminohydrolase | H2O + H+ + Cytidine => NH3 + Uridine | cytosol | 3.5.4.5 | 1193095_._6_._peg_._1817 or 1193095_._6_._peg_._965 | -
rxn01027_c: 5,6-Dihydrothymine:NAD+ oxidoreductase | NAD + Dihydrothymine <=> NADH + H+ + Thymine | cytosol | 1.3.1.1 | 1193095_._6_._peg_._1932 | -
rxn00117_c: ATP:UDP phosphotransferase | ATP + UDP <=> ADP + UTP | cytosol | 2.7.4.6 | 1193095_._6_._peg_._309 | -
rxn00412_c: UTP:L-glutamine amido-ligase (ADP-forming) | H2O + ATP + L-Glutamine + UTP => ADP + Phosphate + L-Glutamate + CTP + 2 H+ | cytosol | 6.3.4.2 | 1193095_._6_._peg_._380 or 1193095_._6_._peg_._1612 | -
rxn00368_c: UTP:cytidine 5'-phosphotransferase | UTP + Cytidine <=> UDP + CMP + H+ | cytosol | 2.7.1.48 | 1193095_._6_._peg_._881 | -